Transport of unknown mechanism in an organism or community that the file does not name
Subsystem of SRR9220687.asm1 (Gibbons-Lab/2021_microbiome_course_data), a genome-scale metabolic model of an organism or community that the file does not name. It holds 6 reactions.
The model file names no subsystems; reactions are grouped by the subsystem or pathway that their identifiers have in BiGG, VMH, KEGG or MetaCyc, so a group may be only a fragment of its pathway.

- Acetamide [extracellular space] → Acetamide [cytosol]. Acetamide transport, extracellular, no gene assigned.
- Biotin [cytosol] ⇌ Biotin [extracellular space]. Release of biotin across the basolatral membrane, no gene assigned.
- 4,5-dihydroxy-2,3-pentanedione [cytosol] → 4,5-dihydroxy-2,3-pentanedione [extracellular space]. DHPt, no gene assigned.
- Isobutanol [cytosol] → Isobutanol [extracellular space]. IBTOLt, no gene assigned.
- (R)-Pantothenate [extracellular space] ⇌ (R)-Pantothenate [cytosol]. Transport of (R)-Pantothenate, no gene assigned.
- Thiamin [extracellular space] ⇌ Thiamin [cytosol]. Thiamine transprot (passive - red blood cell), no gene assigned.